De Novo Triacylglycerol Biosynthesis TG(18:1(11Z)/20:3(5Z,8Z,11Z)/20:4(8Z,11Z,14Z,17Z)) (SMP0090293, PW091313)

Organism: Rattus norvegicus
Category: Metabolite Pathway / Metabolic
Propagated by homology from SMP0021881

Description
A triglyceride (TG, triacylglycerol, TAG, or triacylglyceride) is an ester derived from glycerol and three fatty acids. Triglycerides are the main constituents of body fat in humans and other animals, as well as vegetable fat. They are also present in the blood to enable the bidirectional transference of adipose fat and blood glucose from the liver, and are a major component of human skin oils (Wikipedia). De novo biosynthesis of triglycerides is also known as the phosphatidic acid pathway, and it is mainly associated with the liver and adipose tissue. All membrane-localized enzymes are coloured dark green in the image. First, dihydroxyacetone phosphate (or glycerone phosphate) from glycolysis is used by the cytosolic enzyme glycerol-3-phosphate dehydrogenase [NAD(+)] to synthesize sn-glycerol 3-phosphate. Second, the mitochondrial outer membrane enzyme glycerol-3-phosphate acyltransferase esterifies an acyl-group to the sn-1 position of sn-glycerol 3-phosphate to form 1-acyl-sn-glycerol 3-phosphate (lysophosphatidic acid or LPA). The next three steps are localized to the endoplasmic reticulum membrane. The enzyme 1-acyl-sn-glycerol-3-phosphate acyltransferase converts LPA into phosphatidic acid (1,2-diacyl-sn-glycerol 3-phosphate) by esterifying an acyl-group to the sn-2 position of the glycerol backbone. Next, magnesium-dependent phosphatidate phosphatase catalyzes the conversion of phosphatidic acid into diacylglycerol. Last, the enzyme diacylglycerol O-acyltransferase synthesizes triacylglycerol from diacylglycerol and a fatty acyl-CoA.

Proteins
Glycerol-3-phosphate dehydrogenase [NAD(+)] (Gpd1l, D3ZAP9); Glycerol-3-phosphate acyltransferase 2, mitochondrial (Gpat2, D3ZI76); 1-acylglycerol-3-phosphate O-acyltransferase 1; Lipin 2; Diacylglycerol O-acyltransferase 1 (Dgat1, Q9ERM3)

Metabolites
Coenzyme A; DG(18:1(11Z)/20:3(5Z,8Z,11Z)/0:0); Dihydroxyacetone phosphate; Eicosatetraenoyl-CoA; Glycerol 3-phosphate; Hydrogen Ion; LPA(18:1(11Z)/0:0); Meadoyl-CoA; NAD; NADH; PA(18:1(11Z)/20:3(5Z,8Z,11Z)); Phosphate; TG(18:1(11Z)/20:3(5Z,8Z,11Z)/20:4(8Z,11Z,14Z,17Z)); Water; cis-Vaccenoyl-CoA

Steps
1. NADH + Dihydroxyacetone phosphate + Hydrogen Ion => NAD + Glycerol 3-phosphate; enzyme: Glycerol-3-phosphate dehydrogenase [NAD(+)], cytoplasmic (Gpd1l)
2. Glycerol 3-phosphate + cis-Vaccenoyl-CoA => Coenzyme A + LPA(18:1(11Z)/0:0); enzyme: Glycerol-3-phosphate acyltransferase 2, mitochondrial (Gpat2)
3. Transport: LPA(18:1(11Z)/0:0) [Mitochondrial Outer Membrane] => LPA(18:1(11Z)/0:0) [Endoplasmic Reticulum Membrane]
4. Meadoyl-CoA + LPA(18:1(11Z)/0:0) => Coenzyme A + PA(18:1(11Z)/20:3(5Z,8Z,11Z)); enzyme: 1-acylglycerol-3-phosphate O-acyltransferase 1
5. Water + PA(18:1(11Z)/20:3(5Z,8Z,11Z)) => DG(18:1(11Z)/20:3(5Z,8Z,11Z)/0:0) + Phosphate; enzyme: Lipin 2
6. DG(18:1(11Z)/20:3(5Z,8Z,11Z)/0:0) + Eicosatetraenoyl-CoA => Coenzyme A + TG(18:1(11Z)/20:3(5Z,8Z,11Z)/20:4(8Z,11Z,14Z,17Z)); enzyme: Diacylglycerol O-acyltransferase (Dgat1)

Linked pathways
Glycolysis via Dihydroxyacetone phosphate

References
PMID 15057822, PMID 22673903